One subsystem of mko_drift_model_from_modelseed (xinlia/BuildGEM), a genome-scale metabolic model of Methylomonas koyamae: 16 reactions and 17 genes.
The model file names no subsystems; reactions are grouped by the subsystem or pathway that their identifiers have in BiGG, VMH, KEGG or MetaCyc, so a group may be only a fragment of its pathway.

1. 5,6,7,8-tetrahydrobiopterin:NAD+ oxidoreductase, EC 1.5.1.34, 1.6.99.7
   NADH + H+ + Dihydrobiopterin <=> NAD + Tetrahydrobiopterin  (cytosol)
   Genes: WP_054763479.1

2. 5,6,7,8-tetrahydrobiopterin:NADP+ oxidoreductase, EC 1.5.1.34
   NADPH + H+ + Dihydrobiopterin <=> NADP + Tetrahydrobiopterin  (cytosol)
   Genes: WP_054763479.1

3. chorismate:L-glutamine aminotransferase, EC 2.6.1.85
   L-Glutamine + Chorismate <=> L-Glutamate + ADC  (cytosol)
   Genes: WP_054763356.1 or WP_054759149.1

4. 7,8-dihydropteroate:L-glutamate ligase (ADP-forming), EC 6.3.2.12, 6.3.2.17
   ATP + L-Glutamate + Dihydropteroate => ADP + Phosphate + H+ + Dihydrofolate  (cytosol)
   Genes: WP_221054418.1 and WP_221054418.1

5. Tetrahydrofolate:L-glutamate gamma-ligase (ADP-forming), EC 6.3.2.17
   ATP + L-Glutamate + Tetrahydrofolate => ADP + Phosphate + H+ + THF-L-glutamate  (cytosol)
   Genes: WP_221054418.1

6. 4-amino-4-deoxychorismate pyruvate-lyase, EC 4.1.3.38
   ADC => Pyruvate + H+ + ABEE  (cytosol)
   Genes: WP_054763056.1

7. 2-amino-4-hydroxy-6-hydroxymethyl-7,8-dihydropteridine-diphosphate:4-aminobenzoate 2-amino-4-hydroxydihydropteridine-6-methenyltransferase, EC 2.5.1.15
   ABEE + 2-Amino-4-hydroxy-6-hydroxymethyl-7-8-dihydropteridinediphosphate => PPi + H+ + Dihydropteroate  (cytosol)
   Genes: WP_054760105.1 or WP_064023133.1 or WP_054763021.1

8. 2-amino-4-hydroxy-6-hydroxymethyl-7,8-dihydropteridine:4-aminobenzoate 2-amino-4-hydroxydihydropteridine-6-methenyltransferase, EC 2.5.1.15
   ABEE + 6-hydroxymethyl dihydropterin <=> H2O + Dihydropteroate  (cytosol)
   Genes: WP_054760105.1 or WP_064023133.1 or WP_054763021.1

9. GTP 8,9-hydrolase, EC 3.5.4.16
   H2O + GTP => Formamidopyrimidine nucleoside triphosphate  (cytosol)
   Genes: WP_054763474.1

10. formamidopyrimidine nucleoside triphosphate amidohydrolase, EC 3.5.4.16
   H2O + Formamidopyrimidine nucleoside triphosphate <=> Formate + H+ + 2,5-Diaminopyrimidine nucleoside triphosphate  (cytosol)
   Genes: WP_054763474.1

11. 2,5-Diaminopyrimidine nucleoside triphosphate mutase, EC 3.5.4.16
   2,5-Diaminopyrimidine nucleoside triphosphate <=> 2,5-Diamino-6-(5'-triphosphoryl-3',4'-trihydroxy-2'-oxopentyl)- amino-4-oxopyrimidine  (cytosol)
   Genes: WP_054763474.1

12. 2-Amino-4-hydroxy-6-(erythro-1,2,3-trihydroxypropyl) dihydropteridine triphosphate hydrolase, EC 3.5.4.16
   2,5-Diamino-6-(5'-triphosphoryl-3',4'-trihydroxy-2'-oxopentyl)- amino-4-oxopyrimidine => H2O + 7,8-Dihydroneopterin 3'-triphosphate  (cytosol)
   Genes: WP_054763474.1

13. 2-Amino-4-hydroxy-6-(erythro-1,2,3-trihydroxypropyl) dihydropteridine triphosphate phosphohydrolase (alkaline optimum), EC 3.1.3.1
   3 H2O + 7,8-Dihydroneopterin 3'-triphosphate => 3 Phosphate + 3 H+ + Dihydroneopterin  (cytosol)
   Genes: WP_221053514.1 or WP_221053453.1 or WP_054761554.1 or WP_221054411.1 or WP_064030039.1 or WP_221054541.1

14. 2-amino-4-hydroxy-6-(D-erythro-1,2,3-trihydroxypropyl)-7,8-dihydropteridine glycolaldehyde-lyase, EC 4.1.2.25
   Dihydroneopterin <=> Glycolaldehyde + 6-hydroxymethyl dihydropterin  (cytosol)
   Genes: WP_054760079.1

15. ATP:2-amino-4-hydroxy-6-hydroxymethyl-7,8-dihydropteridine 6'-pyrophosphotransferase, EC 2.7.6.3
   ATP + 6-hydroxymethyl dihydropterin => AMP + H+ + 2-Amino-4-hydroxy-6-hydroxymethyl-7-8-dihydropteridinediphosphate  (cytosol)
   Genes: WP_054760105.1 or WP_064023133.1

16. 7-aminomethyl-7-carbaguanine:NADP+ oxidoreductase, EC 1.7.1.13
   2 NADP + Base Q <=> 2 NADPH + 3 H+ + 7-Cyano-7-deazaguanine  (cytosol)
   Genes: WP_054759762.1

Subsystem: Folate biosynthesis